Ribitol, Xylitol, Arabitol, Mannitol and Sorbitol utilization in Paraburkholderia xenovorans LB400
Subsystem of Burkholderia_xenovorans_LB400_SEED_model (yw595/SEED), a genome-scale metabolic model of Paraburkholderia xenovorans LB400. It holds 3 reactions and 5 genes.

1. ATP:D-xylulose 5-phosphotransferase (rxn01199), EC 2.7.1.17
   ATP + D-Lyxulose ⇌ ADP + D-Xylulose5-phosphate  (cytosol)
   Genes: (peg.1886) or (peg.5135) or (peg.5153)

2. Ribitol:NAD+ 2-oxidoreductase (rxn01383), EC 1.1.1.56
   NAD + Ribitol ⇌ NADH + H+ + D-Ribulose  (cytosol)
   Genes: peg.1885

3. ATP:D-ribulose 5-phosphotransferase (rxn01114), EC 2.7.1.16
   ATP + D-Ribulose ⇌ ADP + D-Ribulose5-phosphate  (cytosol)
   Genes: peg.8372

Genes: peg.1886, peg.5135, peg.5153, peg.1885, peg.8372